One subsystem of iML1515_NMN_heterolactic_anaerobic (SystemsBioinformatics/CatProductsAnalysis), a genome-scale metabolic model of Escherichia coli str. K-12 substr. MG1655: 14 reactions and 22 genes.
The model file names no subsystems; reactions are grouped by the subsystem or pathway that their identifiers have in BiGG, VMH, KEGG or MetaCyc, so a group may be only a fragment of its pathway.

reaction | equation | compartment | EC | gene rule | PMID
Fumarate reductase | 2-Demethylmenaquinol 8 + Fumarate → 2-Demethylmenaquinone 8 + Succinate | cytosol | 1.3.99.1 | frdC and frdD and frdB and frdA | -
Succinyl-CoA synthetase (ADP-forming) | ATP + Coenzyme A + Succinate ⇌ ADP + Phosphate + Succinyl-CoA | cytosol | 6.2.1.5 | sucD and sucC | -
Fumarase | Fumarate + H2O ⇌ L-Malate | cytosol | 4.2.1.2 | fumA or fumB or fumC | -
Malate dehydrogenase | L-Malate + Nicotinamide adenine dinucleotide ⇌ H+ + Nicotinamide adenine dinucleotide - reduced + Oxaloacetate | cytosol | 1.1.1.37, 1.1.1.299 | mdh | -
Citrate synthase | Acetyl-CoA + H2O + Oxaloacetate → Citrate + Coenzyme A + H+ | cytosol | 2.3.3.16, 2.3.3.1, 2.3.3.3 | gltA | -
Citrate lyase | Citrate → Acetate + Oxaloacetate | cytosol | 4.1.3.6 | citX and (citD and citE and citF) | -
Aconitase (half-reaction A, Citrate hydro-lyase) | Citrate ⇌ Cis-Aconitate + H2O | cytosol | 4.2.1.3 | acnB or acnA | -
Aconitase (half-reaction B, Isocitrate hydro-lyase) | Cis-Aconitate + H2O ⇌ Isocitrate | cytosol | 4.2.1.3 | acnB or acnA | -
Isocitrate dehydrogenase (NADP) | Isocitrate + Nicotinamide adenine dinucleotide phosphate ⇌ 2-Oxoglutarate + CO2 + Nicotinamide adenine dinucleotide phosphate - reduced | cytosol | 1.1.1.42 | icd | -
2-Oxogluterate dehydrogenase | 2-Oxoglutarate + Coenzyme A + Nicotinamide adenine dinucleotide → CO2 + Nicotinamide adenine dinucleotide - reduced + Succinyl-CoA | cytosol | 1.2.1.52, 2.3.1.61, 1.8.1.4, 1.2.4.2 | sucB and lpd and sucA | -
Malate dehydrogenase (menaquinone 8 as acceptor) | L-Malate + Menaquinone 8 → Menaquinol 8 + Oxaloacetate | cytosol | - | mqo | -
Fumarate reductase | Fumarate + Menaquinol 8 → Menaquinone 8 + Succinate | cytosol | - | frdC and frdD and frdB and frdA | -
Malate dehydrogenase (ubiquinone 8 as acceptor) | L-Malate + Ubiquinone-8 → Oxaloacetate + Ubiquinol-8 | cytosol | - | mqo | -
Malate oxidase | L-Malate + O2 → Hydrogen peroxide + Oxaloacetate | cytosol | 1.1.5.4 | - | -

Subsystem: Citric Acid Cycle